Phenylobacterium-zucineum (paromita98/RECONSTRUCTION-OF-GENOME-SCALE-METABOLIC-MODEL): petroselinate biosynthesis
Organism: Phenylobacterium zucineum
25 reactions and 21 genes.

1. (3R)-3-Hydroxypalmitoyl-[acyl-carrier-protein]:NADP+ oxidoreductase (rxn05336_c0), EC 2.3.1.86
   NADP + R-3-hydroxypalmitoyl-acyl-carrierprotein- ⇌ H+ + NADPH + 3-oxohexadecanoyl-acp  (cytosol)
   Genes: NC_011144_1_1326487_1327887 or NC_011144_1_1526138_1527742 or NC_011144_1_1759508_1760245 or NC_011144_1_2136896_2138434 or NC_011144_1_2306868_2308439 or NC_011144_1_2389174_2390700 or NC_011144_1_2878991_2877495 or NC_011144_1_2881995_2880433 or NC_011144_1_3138353_3136779 or NC_011144_1_3489479_3490900 or NC_011144_1_3738703_3737072 or NC_011144_1_726438_727973

2. (3R)-3-Hydroxyhexanoyl-[acyl-carrier-protein]:NADP+ oxidoreductase (rxn05337_c0), EC 2.3.1.86
   NADP + D-3-Hydroxyhexanoyl-[acp] ⇌ H+ + NADPH + 3-Oxohexanoyl-[acp]  (cytosol)
   Genes: NC_011144_1_1326487_1327887 or NC_011144_1_1526138_1527742 or NC_011144_1_1759508_1760245 or NC_011144_1_2136896_2138434 or NC_011144_1_2306868_2308439 or NC_011144_1_2389174_2390700 or NC_011144_1_2878991_2877495 or NC_011144_1_2881995_2880433 or NC_011144_1_3138353_3136779 or NC_011144_1_3489479_3490900 or NC_011144_1_3738703_3737072 or NC_011144_1_726438_727973

3. (3R)-3-Hydroxybutanoyl-[acyl-carrier protein]:NADP+ oxidoreductase (rxn05339_c0), EC 2.3.1.86
   NADP + (R)-3-Hydroxybutanoyl-[acyl-carrier protein] ⇌ H+ + NADPH + Acetoacetyl-ACP  (cytosol)
   Genes: NC_011144_1_1326487_1327887 or NC_011144_1_1526138_1527742 or NC_011144_1_1759508_1760245 or NC_011144_1_2136896_2138434 or NC_011144_1_2306868_2308439 or NC_011144_1_2389174_2390700 or NC_011144_1_2878991_2877495 or NC_011144_1_2881995_2880433 or NC_011144_1_3138353_3136779 or NC_011144_1_3489479_3490900 or NC_011144_1_3738703_3737072 or NC_011144_1_726438_727973

4. (3R)-3-Hydroxydodecanoyl-[acyl-carrier-protein]:NADP+ oxidoreductase (rxn05340_c0), EC 2.3.1.86
   NADP + D-3-Hydroxydodecanoyl-[acp] ⇌ H+ + NADPH + 3-oxododecanoyl-acp  (cytosol)
   Genes: NC_011144_1_1326487_1327887 or NC_011144_1_1526138_1527742 or NC_011144_1_1759508_1760245 or NC_011144_1_2136896_2138434 or NC_011144_1_2306868_2308439 or NC_011144_1_2389174_2390700 or NC_011144_1_2878991_2877495 or NC_011144_1_2881995_2880433 or NC_011144_1_3138353_3136779 or NC_011144_1_3489479_3490900 or NC_011144_1_3738703_3737072 or NC_011144_1_726438_727973

5. (3R)-3-Hydroxyoctanoyl-[acyl-carrier-protein]:NADP+ oxidoreductase (rxn05341_c0), EC 2.3.1.86
   NADP + (R)-3-Hydroxyoctanoyl-[acyl-carrier protein] ⇌ H+ + NADPH + 3-oxooctanoyl-acp  (cytosol)
   Genes: NC_011144_1_1326487_1327887 or NC_011144_1_1526138_1527742 or NC_011144_1_1759508_1760245 or NC_011144_1_2136896_2138434 or NC_011144_1_2306868_2308439 or NC_011144_1_2389174_2390700 or NC_011144_1_2878991_2877495 or NC_011144_1_2881995_2880433 or NC_011144_1_3138353_3136779 or NC_011144_1_3489479_3490900 or NC_011144_1_3738703_3737072 or NC_011144_1_726438_727973

6. (3R)-3-Hydroxytetradecanoyl-[acyl-carrier-protein]:NADP+ oxidoreductase (rxn05342_c0), EC 2.3.1.86
   NADP + HMA ⇌ H+ + NADPH + 3-oxotetradecanoyl-acp  (cytosol)
   Genes: NC_011144_1_1326487_1327887 or NC_011144_1_1526138_1527742 or NC_011144_1_1759508_1760245 or NC_011144_1_2136896_2138434 or NC_011144_1_2306868_2308439 or NC_011144_1_2389174_2390700 or NC_011144_1_2878991_2877495 or NC_011144_1_2881995_2880433 or NC_011144_1_3138353_3136779 or NC_011144_1_3489479_3490900 or NC_011144_1_3738703_3737072 or NC_011144_1_726438_727973

7. Octanoyl-[acyl-carrier protein]:malonyl-[acyl-carrier-protein] C-acyltransferase (decarboxylating) (rxn05343_c0), EC 2.3.1.179, 2.3.1.41
   H+ + Octanoyl-ACP + Malonyl-acyl-carrierprotein- → CO2 + 3-oxodecanoyl-acp + ACP  (cytosol)
   Genes: NC_011144_1_1326487_1327887 or NC_011144_1_1526138_1527742 or NC_011144_1_1760695_1761966 or NC_011144_1_1866326_1865367 or NC_011144_1_2136896_2138434 or NC_011144_1_2306868_2308439 or NC_011144_1_2389174_2390700 or NC_011144_1_25168_23960 or NC_011144_1_2878991_2877495 or NC_011144_1_2881995_2880433 or NC_011144_1_3138353_3136779 or NC_011144_1_3489479_3490900 or NC_011144_1_3738703_3737072 or NC_011144_1_726438_727973

8. (3R)-3-Hydroxydecanoyl-[acyl-carrier-protein]:NADP+ oxidoreductase (rxn05338_c0), EC 2.3.1.86
   H+ + NADPH + 3-oxodecanoyl-acp → NADP + (R)-3-Hydroxydecanoyl-[acyl-carrier protein]  (cytosol)
   Genes: NC_011144_1_1326487_1327887 or NC_011144_1_1526138_1527742 or NC_011144_1_1759508_1760245 or NC_011144_1_2136896_2138434 or NC_011144_1_2306868_2308439 or NC_011144_1_2389174_2390700 or NC_011144_1_2878991_2877495 or NC_011144_1_2881995_2880433 or NC_011144_1_3138353_3136779 or NC_011144_1_3489479_3490900 or NC_011144_1_3738703_3737072 or NC_011144_1_726438_727973

9. Tetradecanoyl-[acyl-carrier protein]:malonyl-[acyl-carrier-protein] C-acyltransferase (decarboxylating) (rxn05344_c0), EC 2.3.1.179, 2.3.1.41
   H+ + Myristoyl-ACP + Malonyl-acyl-carrierprotein- → CO2 + 3-oxohexadecanoyl-acp + ACP  (cytosol)
   Genes: NC_011144_1_1326487_1327887 or NC_011144_1_1526138_1527742 or NC_011144_1_1760695_1761966 or NC_011144_1_1866326_1865367 or NC_011144_1_2136896_2138434 or NC_011144_1_2306868_2308439 or NC_011144_1_2389174_2390700 or NC_011144_1_25168_23960 or NC_011144_1_2878991_2877495 or NC_011144_1_2881995_2880433 or NC_011144_1_3138353_3136779 or NC_011144_1_3489479_3490900 or NC_011144_1_3738703_3737072 or NC_011144_1_726438_727973

10. dodecanoyl-[acyl-carrier-protein]:malonyl-[acyl-carrier-protein] C-acyltransferase (decarboxylating) (rxn05345_c0), EC 2.3.1.179, 2.3.1.41
   H+ + Dodecanoyl-ACP + Malonyl-acyl-carrierprotein- → CO2 + 3-oxotetradecanoyl-acp + ACP  (cytosol)
   Genes: NC_011144_1_1326487_1327887 or NC_011144_1_1526138_1527742 or NC_011144_1_1760695_1761966 or NC_011144_1_1866326_1865367 or NC_011144_1_2136896_2138434 or NC_011144_1_2306868_2308439 or NC_011144_1_2389174_2390700 or NC_011144_1_25168_23960 or NC_011144_1_2878991_2877495 or NC_011144_1_2881995_2880433 or NC_011144_1_3138353_3136779 or NC_011144_1_3489479_3490900 or NC_011144_1_3738703_3737072 or NC_011144_1_726438_727973

11. butyryl-[acyl-carrier protein]:malonyl-[acyl-carrier-protein] C-acyltransferase (decarboxylating) (rxn05346_c0), EC 2.3.1.179, 2.3.1.41
   H+ + Butyryl-ACP + Malonyl-acyl-carrierprotein- → CO2 + 3-Oxohexanoyl-[acp] + ACP  (cytosol)
   Genes: NC_011144_1_1326487_1327887 or NC_011144_1_1526138_1527742 or NC_011144_1_1760695_1761966 or NC_011144_1_1866326_1865367 or NC_011144_1_2136896_2138434 or NC_011144_1_2306868_2308439 or NC_011144_1_2389174_2390700 or NC_011144_1_25168_23960 or NC_011144_1_2878991_2877495 or NC_011144_1_2881995_2880433 or NC_011144_1_3138353_3136779 or NC_011144_1_3489479_3490900 or NC_011144_1_3738703_3737072 or NC_011144_1_726438_727973

12. Acyl-[acyl-carrier-protein]:malonyl-[acyl-carrier-protein] C-acyltransferase (decarboxylating) (rxn05347_c0), EC 2.3.1.179, 2.3.1.41
   H+ + Malonyl-acyl-carrierprotein- + Acetyl-ACP → CO2 + Acetoacetyl-ACP + ACP  (cytosol)
   Genes: NC_011144_1_1326487_1327887 or NC_011144_1_1526138_1527742 or NC_011144_1_1760695_1761966 or NC_011144_1_1866326_1865367 or NC_011144_1_2136896_2138434 or NC_011144_1_2306868_2308439 or NC_011144_1_2389174_2390700 or NC_011144_1_25168_23960 or NC_011144_1_2878991_2877495 or NC_011144_1_2881995_2880433 or NC_011144_1_3138353_3136779 or NC_011144_1_3489479_3490900 or NC_011144_1_3738703_3737072 or NC_011144_1_726438_727973

13. Decanoyl-[acyl-carrier protein]:malonyl-[acyl-carrier-protein] C-acyltransferase (decarboxylating) (rxn05348_c0), EC 2.3.1.179, 2.3.1.41
   H+ + Decanoyl-ACP + Malonyl-acyl-carrierprotein- → CO2 + 3-oxododecanoyl-acp + ACP  (cytosol)
   Genes: NC_011144_1_1326487_1327887 or NC_011144_1_1526138_1527742 or NC_011144_1_1760695_1761966 or NC_011144_1_1866326_1865367 or NC_011144_1_2136896_2138434 or NC_011144_1_2306868_2308439 or NC_011144_1_2389174_2390700 or NC_011144_1_25168_23960 or NC_011144_1_2878991_2877495 or NC_011144_1_2881995_2880433 or NC_011144_1_3138353_3136779 or NC_011144_1_3489479_3490900 or NC_011144_1_3738703_3737072 or NC_011144_1_726438_727973

14. hexanoyl-[acyl-carrier protein]:malonyl-[acyl-carrier-protein] C-acyltransferase (decarboxylating) (rxn05350_c0), EC 2.3.1.179, 2.3.1.41
   H+ + Hexanoyl-ACP + Malonyl-acyl-carrierprotein- → CO2 + 3-oxooctanoyl-acp + ACP  (cytosol)
   Genes: NC_011144_1_1326487_1327887 or NC_011144_1_1526138_1527742 or NC_011144_1_1760695_1761966 or NC_011144_1_1866326_1865367 or NC_011144_1_2136896_2138434 or NC_011144_1_2306868_2308439 or NC_011144_1_2389174_2390700 or NC_011144_1_25168_23960 or NC_011144_1_2878991_2877495 or NC_011144_1_2881995_2880433 or NC_011144_1_3138353_3136779 or NC_011144_1_3489479_3490900 or NC_011144_1_3738703_3737072 or NC_011144_1_726438_727973

15. Dodecanoyl-[acyl-carrier-protein] hydrolase (rxn06556_c0), EC 3.1.2.21
   H2O + Dodecanoyl-ACP → H+ + ACP + ddca  (cytosol)
   Genes: NC_011143_1_166712_164898 or NC_011143_1_252048_249799 or NC_011144_1_1187991_1190270 or NC_011144_1_1671733_1669280 or NC_011144_1_1673656_1675590 or NC_011144_1_3221636_3219561

16. 3-oxoacyl-[acyl-carrier-protein] reductase (n-C12:1) (rxn07987_c0), EC 1.1.1.100
   H+ + NADPH + 3-oxo-cis-dodec-5-enoyl-[acyl-carrier protein] ⇌ NADP + (R)-3-hydroxy-cis-dodec-5-enoyl-[acyl-carrier protein]  (cytosol)
   Genes: NC_011144_1_1759508_1760245

17. 3-oxoacyl-[acyl-carrier-protein] reductase (n-C14:1) (rxn07989_c0), EC 1.1.1.100
   H+ + NADPH + 3-oxo-cis-myristol-7-eoyl-[acyl-carrier protein] ⇌ NADP + (R)-3-hydroxy-cis-myristol-7-eoyl-[acyl-carrier protein]  (cytosol)
   Genes: NC_011144_1_1759508_1760245

18. 3-oxoacyl-[acyl-carrier-protein] reductase (n-C16:1) (rxn07991_c0), EC 1.1.1.100
   H+ + NADPH + 3-oxo-cis-palm-9-eoyl-[acyl-carrier protein] ⇌ NADP + (R)-3-hydroxy-cis-palm-9-eoyl-[acyl-carrier protein]  (cytosol)
   Genes: NC_011144_1_1759508_1760245

19. 3-oxoacyl-[acyl-carrier-protein] reductase (n-C18:0) (rxn07992_c0), EC 1.1.1.100
   H+ + NADPH + 3-Oxooctadecanoyl-[acyl-carrier protein] ⇌ NADP + R-3-Hydroxyoctadecanoyl-acyl-carrierprotein-  (cytosol)
   Genes: NC_011144_1_1759508_1760245

20. 3-oxoacyl-[acyl-carrier-protein] reductase (n-C18:1) (rxn07993_c0), EC 1.1.1.100
   H+ + NADPH + 3-oxo-cis-vacc-11-enoyl-[acyl-carrier protein] ⇌ NADP + (R)-3-hydroxy-cis-vacc-11-enoyl-[acyl-carrier protein]  (cytosol)
   Genes: NC_011144_1_1759508_1760245

21. fatty-acyl-ACP hydrolase (rxn08433_c0), EC 3.1.2.14
   H2O + Decanoyl-ACP → H+ + ACP + Decanoate  (cytosol)

22. fatty-acyl-ACP hydrolase (rxn08434_c0), EC 3.1.2.14
   H2O + Myristoyl-ACP → H+ + ACP + Myristic acid  (cytosol)

23. fatty-acyl-ACP hydrolase (rxn08438_c0), EC 3.1.2.14
   H2O + Octanoyl-ACP → H+ + ACP + octanoate  (cytosol)

24. fatty-acyl-ACP hydrolase (rxn09456_c0), EC 3.1.2.14
   H2O + Octadecanoyl-ACP → H+ + ACP + ocdca  (cytosol)

25. RXN-9548 (rxn34724_c0), EC 3.1.2.14
   H2O + Stearoyl-[acyl-carrier protein] → H+ + ACP + ocdca  (cytosol)

Genes: NC_011144_1_1326487_1327887, NC_011144_1_1526138_1527742, NC_011144_1_1759508_1760245, NC_011144_1_2136896_2138434, NC_011144_1_2306868_2308439, NC_011144_1_2389174_2390700, NC_011144_1_2878991_2877495, NC_011144_1_2881995_2880433, NC_011144_1_3138353_3136779, NC_011144_1_3489479_3490900, NC_011144_1_3738703_3737072, NC_011144_1_726438_727973, NC_011144_1_1760695_1761966, NC_011144_1_1866326_1865367, NC_011144_1_25168_23960, NC_011143_1_166712_164898, NC_011143_1_252048_249799, NC_011144_1_1187991_1190270, NC_011144_1_1671733_1669280, NC_011144_1_1673656_1675590, NC_011144_1_3221636_3219561